One subsystem of iFX1172 (FengxuSysbio/eciFX1172), a genome-scale metabolic model of an organism or community that the file does not name: 8 reactions and 7 genes.
The model file names no subsystems; reactions are grouped by the subsystem or pathway that their identifiers have in BiGG, VMH, KEGG or MetaCyc, so a group may be only a fragment of its pathway.

1. ferroxidase, EC 1.16.3.1
   4 Fe2+ + 4 H+ + O2 → 4 Fe3+ + 2 H2O  (cytoplasm)

2. magnesium chelatase, EC 6.6.1.1
   ATP + H2O + magnesium + Protoporphyrin → ADP + 3 H+ + Mg-protoporphyrin + Phosphate  (cytoplasm)
   Genes: GA0070618_5097
   Note: Included by getModelFromHomology

3. precorrin-3B C17-methyltransferase, EC 2.1.1.131
   S-Adenosyl-L-methionine + Precorrin 3B → S-Adenosyl-L-homocysteine + 3 H+ + Precorrin 4  (cytoplasm)
   Genes: GA0070618_5765
   Note: Included from gap-filling with RAVEN

4. precorrin-4 C11-methyltransferase, EC 2.1.1.133
   S-Adenosyl-L-methionine + Precorrin 4 → S-Adenosyl-L-homocysteine + H+ + Precorrin 5  (cytoplasm)
   Genes: GA0070618_5095
   Note: Included from gap-filling with RAVEN

5. precorrin-2 C20-methyltransferase, EC 2.1.1.130
   S-Adenosyl-L-methionine + dihydrosirohydrochlorin → S-Adenosyl-L-homocysteine + H+ + Precorrin 3A  (cytoplasm)
   Genes: cobI
   Note: Included from gap-filling with RAVEN

6. precorrin-6A reductase, EC 1.3.1.54
   H+ + NADPH + Precorrin 6A → NADP+ + Precorrin 6B  (cytoplasm)
   Genes: GA0070618_5756
   Note: Included by getModelFromHomology

7. protochlorophyllide oxidoreductase, EC 1.3.1.33
   chlorophyllidea + NADP+ → H+ + NADPH + protochlorophyllidea  (cytoplasm)
   Genes: GA0070618_2259
   Note: Included by getModelFromHomology

8. Uroporphyrinogen decarboxylase, EC 4.1.1.37
   4 H+ + Uroporphyrinogen I → 4 CO2 + Coproporphyrinogen I  (cytoplasm)
   Genes: GA0070618_0329
   Note: Included by getModelFromHomology

Subsystem: Porphyrin and chlorophyll metabolism